Heme synthesis in Clostridium clostridioforme YL32
Subsystem of AGORA2 Clostridium clostridioforme YL32, a genome-scale metabolic model of Clostridium clostridioforme YL32, version 2.01. It holds 3 reactions and 3 genes.

reaction | equation | compartment | EC | gene rule | PMID
Coproporphyrinogen Oxidase (O2 Required) | Coproporphyrinogen III + 2 H+ + O2 → 2 CO2 + 2 H2O + Protoporphyrinogen IX | cytosol | 1.3.3.3 | Clostridium_clostridioforme_YL32__.RAST.CDS.4989 | -
Hydroxymethylbilane Synthase | H2O + 4 Porphobilinogen → Hydroxymethylbilane + 4 Ammonium | cytosol | 2.5.1.61, 4.3.1.8 | Clostridium_clostridioforme_YL32__.RAST.CDS.1756 | -
Uroporphyrinogen-Iii Synthase | Hydroxymethylbilane → H2O + Uroporphyrinogen III | cytosol | 4.2.1.75 | Clostridium_clostridioforme_YL32__.RAST.CDS.1757 | -